A KEGG organism pathway
Organism: Streptococcus koreensis (Prokaryotes > Bacteria > Bacilli > Streptococcus)
Derived from the reference map by orthology, which does not show that the pathway is active here.

Reaction sequence 1
1) D-Fructose 6-phosphate => D-Glucosamine 6-phosphate. L-Glutamine + D-Fructose 6-phosphate <=> L-Glutamate + D-Glucosamine 6-phosphate (R00768, EC 2.6.1.16). Catalysed by glutamine---fructose-6-phosphate transaminase (isomerizing): glmS (D7D50_01550).
2) D-Glucosamine 6-phosphate => alpha-D-Glucosamine 1-phosphate. alpha-D-Glucosamine 1-phosphate <=> D-Glucosamine 6-phosphate (R02060, EC 5.4.2.10). Catalysed by phosphoglucosamine mutase: D7D50_09295.
3) alpha-D-Glucosamine 1-phosphate => N-Acetyl-alpha-D-glucosamine 1-phosphate. Acetyl-CoA + alpha-D-Glucosamine 1-phosphate <=> CoA + N-Acetyl-alpha-D-glucosamine 1-phosphate (R05332, EC 2.3.1.157). Catalysed by bifunctional UDP-N-acetylglucosamine pyrophosphorylase / glucosamine-1-phosphate N-acetyltransferase: glmU (D7D50_09835).
4) N-Acetyl-alpha-D-glucosamine 1-phosphate => UDP-N-acetyl-alpha-D-glucosamine. UTP + N-Acetyl-alpha-D-glucosamine 1-phosphate <=> Diphosphate + UDP-N-acetyl-alpha-D-glucosamine (R00416, EC 2.7.7.23). Catalysed by bifunctional UDP-N-acetylglucosamine pyrophosphorylase / glucosamine-1-phosphate N-acetyltransferase: glmU.
5) UDP-N-acetyl-alpha-D-glucosamine => UDP-N-acetyl-3-(1-carboxyvinyl)-D-glucosamine. Phosphoenolpyruvate + UDP-N-acetyl-alpha-D-glucosamine <=> UDP-N-acetyl-3-(1-carboxyvinyl)-D-glucosamine + Orthophosphate (R00660, EC 2.5.1.7). Catalysed by UDP-N-acetylglucosamine 1-carboxyvinyltransferase: D7D50_07045, murA (D7D50_09370).
6) UDP-N-acetyl-3-(1-carboxyvinyl)-D-glucosamine => UDP-N-acetylmuramate. UDP-N-acetylmuramate + NAD+ <=> UDP-N-acetyl-3-(1-carboxyvinyl)-D-glucosamine + NADH + H+ (R03191, EC 1.3.1.98). Catalysed by UDP-N-acetylmuramate dehydrogenase: murB (D7D50_06850). Alternatively: UDP-N-acetylmuramate + NADP+ <=> UDP-N-acetyl-3-(1-carboxyvinyl)-D-glucosamine + NADPH + H+ (R03192, EC 1.3.1.98). Catalysed by UDP-N-acetylmuramate dehydrogenase: murB.

Reaction sequence 2
1) D-Glucose 1-phosphate => dTDP-glucose. dTTP + D-Glucose 1-phosphate <=> Diphosphate + dTDP-glucose (R02328, EC 2.7.7.24). Catalysed by glucose-1-phosphate thymidylyltransferase: rfbA (D7D50_08700).
2) dTDP-glucose => dTDP-4-oxo-6-deoxy-D-glucose. dTDP-glucose <=> dTDP-4-oxo-6-deoxy-D-glucose + H2O (R06513, EC 4.2.1.46). Catalysed by dTDP-glucose 4,6-dehydratase: rfbB (D7D50_08690).
3) dTDP-4-oxo-6-deoxy-D-glucose <=> dTDP-4-dehydro-beta-L-rhamnose (R06514, EC 5.1.3.13). Catalysed by dTDP-4-dehydrorhamnose 3,5-epimerase: D7D50_08695.
4) dTDP-4-dehydro-beta-L-rhamnose => dTDP-L-rhamnose. dTDP-L-rhamnose + NADP+ <=> dTDP-4-dehydro-beta-L-rhamnose + NADPH + H+ (R02777, EC 1.1.1.133). Catalysed by dTDP-4-dehydrorhamnose reductase: rfbD (D7D50_06920).

Reaction sequence 3
1) alpha-D-Glucose => alpha-D-Glucose 6-phosphate. ATP + alpha-D-Glucose <=> ADP + alpha-D-Glucose 6-phosphate (R01786, EC 2.7.1.2). Catalysed by glucokinase: D7D50_07685.
2) alpha-D-Glucose 6-phosphate => D-Glucose 1-phosphate. D-Glucose 1-phosphate <=> alpha-D-Glucose 6-phosphate (R00959, EC 5.4.2.2). Catalysed by phosphoglucomutase: D7D50_08130.
3) D-Glucose 1-phosphate => UDP-glucose. UTP + D-Glucose 1-phosphate <=> Diphosphate + UDP-glucose (R00289, EC 2.7.7.9). Catalysed by UTP--glucose-1-phosphate uridylyltransferase: galU (D7D50_03840).

Reaction sequence 4
1) alpha-D-Galactose => alpha-D-Galactose 1-phosphate. ATP + alpha-D-Galactose <=> ADP + alpha-D-Galactose 1-phosphate (R01092, EC 2.7.1.6). Catalysed by galactokinase: D7D50_08940.
2) alpha-D-Galactose 1-phosphate => UDP-alpha-D-galactose. UDP-glucose + alpha-D-Galactose 1-phosphate <=> D-Glucose 1-phosphate + UDP-alpha-D-galactose (R00955, EC 2.7.7.12). Catalysed by UDPglucose--hexose-1-phosphate uridylyltransferase: galT (D7D50_08935).

Reaction sequence 5
1) UDP-glucose <=> UDP-alpha-D-galactose (R00291, EC 5.1.3.2). Catalysed by UDP-glucose 4-epimerase: galE (D7D50_06880), galE (D7D50_08930).
2) UDP-alpha-D-galactose <=> UDP-alpha-D-galactofuranose (R00505, EC 5.4.99.9). Catalysed by UDP-galactopyranose mutase: glf (D7D50_03605).

Further reactions
  D-Fructose 6-phosphate <=> D-Mannose 6-phosphate. D-Mannose 6-phosphate <=> D-Fructose 6-phosphate (R00772, EC 5.3.1.8). Catalysed by mannose-6-phosphate isomerase: manA (D7D50_05235).
  D-Glucose 1-phosphate => ADP-glucose. ATP + D-Glucose 1-phosphate <=> Diphosphate + ADP-glucose (R00948, EC 2.7.7.27). Catalysed by glucose-1-phosphate adenylyltransferase: glgD (D7D50_09430), D7D50_09435.
  alpha-D-Glucose 6-phosphate <=> D-Fructose 6-phosphate (R13199, EC 5.3.1.9). Catalysed by glucose-6-phosphate isomerase: D7D50_03780.
  UDP-L-arabinose <=> UDP-L-arabinofuranose (R09009, EC 5.4.99.9). Catalysed by UDP-galactopyranose mutase: glf.
  D-Fructose => D-Fructose 6-phosphate. ATP + D-Fructose <=> ADP + D-Fructose 6-phosphate (R00760, EC 2.7.1.4). Catalysed by fructokinase: D7D50_05210.

This pathway is Biosynthesis of nucleotide sugars - Streptococcus koreensis.
KEGG pathway ski01250
Class: Pathway map

Modules complete in this genome
  UDP-Glc biosynthesis, Glc => UDP-Glc (M00549)
  UDP-Gal biosynthesis, Gal => UDP-Gal (M00554)
  dTDP-L-Rha biosynthesis, Glc-1P => dTDP-L-Rha (M00793)
  UDP-GlcNAc biosynthesis, prokaryotes, Fru-6P => UDP-GlcNAc (M00909)
  UDP-MurNAc biosynthesis, Fru-6P => UDP-MurNAc (M00995)
  UDP-Galf biosynthesis, UDP-Glc => UDP-Galf (M01004)
